Path2Models BMID000000140347: Cyanoamino acid metabolism
Organism: Aggregatibacter actinomycetemcomitans ANH9381
5 reactions and 8 genes.
The model assigns no subsystems; reactions are grouped by the KEGG pathway of their KEGG reaction, so a group may be only a fragment of its pathway. Arrows are two-way because the pipeline did not curate directions.

reaction | equation | compartment | EC | gene rule | PMID
MNXR2619_i: 5,10-Methylenetetrahydrofolate:glycine hydroxymethyltransferase | (6R)-5,10-methylenetetrahydrofolate + H2O + glycine ⇌ L-serine + (6S)-5,6,7,8-tetrahydrofolate | intracellular | 2.1.2.1 | ANH9381_2216 or MetaCyc_GHNV_2121_MONOMER or MetaCyc_GHNV_2122_MONOMER | -
MNXR41383_i: (5-Glutamyl)-peptide:amino-acid 5-glutamyltransferase | H2O + gamma-Glutamyl-beta-cyanoalanine ⇌ H(+) + 3-cyano-L-alaninate + L-glutamate | intracellular | 2.3.2.2 | ANH9381_1463 | -
MNXR59575_i: gamma-Glutamyl-beta-aminopropiononitrile amidohydrolase | H2O + gamma-glutamyl-beta-aminopropiononitrile ⇌ β-aminopropionitrile + L-glutamate | intracellular | 2.3.2.2 | ANH9381_1463 | -
MNXR844_i: L-aspartate:ammonia ligase (AMP-forming) | H(+) + diphosphate(3-) + AMP + L-asparagine zwitterion ⇌ NH4(+) + ATP + L-aspartate(1-) | intracellular | 6.3.1.1, 6.3.5.4 | ANH9381_0419 or ANH9381_0211 or MetaCyc_GHNV_400_MONOMER | -
MNXR842_i: L-Asparagine amidohydrolase | NH4(+) + L-aspartate(1-) ⇌ L-asparagine zwitterion + H2O | intracellular | 3.5.1.1, 3.5.1.38, 3.5.5.4 | ANH9381_0211 or ANH9381_0419 or MetaCyc_GHNV_201_MONOMER | -